One subsystem of iCN718 strain model 470.3353, a genome-scale metabolic model of Acinetobacter baumannii strain 470.3353: 6 reactions and 5 genes.

1. 8-amino-7-oxononanoate synthase, EC 2.3.1.47
   L-Alanine + H+ + Pimeloyl-CoA <=> 8-Amino-7-oxononanoate + CO2 + CoA  (cytosol)
   Genes: ABAYE3003

2. Adenosylmethionine-8-amino-7-oxononanoate transaminase, EC 2.6.1.62
   8-Amino-7-oxononanoate + S-Adenosyl-L-methionine <=> S-Adenosyl-4-methylthio-2-oxobutanoate + 7,8-Diaminononanoate  (cytosol)
   Genes: ABAYE3004

3. Dethiobiotin synthase, EC 6.3.3.3
   ATP C10H12N5O13P3 + CO2 + 7,8-Diaminononanoate => ADP C10H12N5O10P2 + Dethiobiotin + 3 H+ + Phosphate  (cytosol)
   Genes: ABAYE3001

4. Biotin synthase, EC 2.8.1.6
   Dethiobiotin + 2 Sulfur => Biotin + Hydrogen sulfide  (cytosol)
   Genes: ABAYE2129

5. Biotin acetyl CoA carboxylase ligase, EC 6.2.1.11, 6.3.4.10, 6.3.4.11
   ATP C10H12N5O13P3 + Biotin + H+ => Biotinyl 5 AMP C20H27N7O9PS + Diphosphate  (cytosol)
   Genes: ABAYE3015

6. BACCL2
   Apo carboxylase + Biotinyl 5 AMP C20H27N7O9PS + Holo carboxylase => AMP C10H12N5O7P  (cytosol)
   Genes: ABAYE3015

Subsystem: Biotin metabolism